Lightreactions in an organism or community that the file does not name (part 50 of 60)
Subsystem of Model Exported from COBRA Toolbox (emilpaulitz/PCM), a genome-scale metabolic model of an organism or community that the file does not name. It holds 1530 reactions and 107 genes.

1294. photosystem II, EC 1.10.3.9
   2 H2O, water [chloroplast] + 4 H+, proton [chloroplast] + 4 Photon [chloroplast] + 2 Plastoquinone-9 [chloroplast] + 0.00847227 prot_G00279 [chloroplast] + 0.0043989 prot_G00287 [chloroplast] + 0.00585607 prot_G00307 [chloroplast] + 0.00411388 prot_G00566 [chloroplast] + 0.00354605 prot_G00567 [chloroplast] + 0.00863284 prot_G00585 [chloroplast] + 0.0105903 prot_G00714 [chloroplast] + 0.00334461 prot_G00915 [chloroplast] + 0.00721216 prot_G01119 [chloroplast] + 0.0170967 prot_G01589 [chloroplast] + 0.00340117 prot_G01624 [chloroplast] + 0.0118793 prot_G01703 [chloroplast] + 0.0266649 prot_G01705 [chloroplast] + 0.0114665 prot_G01724 [chloroplast] + 0.00342562 prot_P56779 [chloroplast] + 0.00150243 prot_P56781 [chloroplast] + 0.0025454 prot_P56782 [chloroplast] + 0.00239724 prot_P56790 [chloroplast] + 0.00163125 prot_P60129 [chloroplast] + 0.00139477 prot_P61839 [chloroplast] + 0.00161446 prot_P62095 [chloroplast] + 0.00152104 prot_P62100 [chloroplast] + 0.00138054 prot_P62109 [chloroplast] + 0.00172321 prot_P62113 [chloroplast] -> O2, oxygen [chloroplast] + 4 H+, proton [thylakoidLumen] + 2 Plastoquinol-9 [chloroplast]
   Genes: ATTaz_0_CG10110 and ATTaz_0_CG10310 and ATTaz_0_CG10360 and ATTaz_0_CG10570 and ATTaz_0_CG10700 and ATTaz_0_1G42060 and ATTaz_0_1G59500 and ATTaz_0_1G70150 and ATTaz_0_2G13910 and ATTaz_0_2G29660 and ATTaz_0_2G29860 and ATTaz_0_3G30370 and ATTaz_0_3G46400 and ATTaz_0_4G28460 and AtCg00070 and AtCg00080 and AtCg00220 and AtCg00300 and AtCg00550 and AtCg00560 and AtCg00570 and AtCg00580 and AtCg00690 and AtCg00700

1295. photosystem II, EC 1.10.3.9
   2 H2O, water [chloroplast] + 4 H+, proton [chloroplast] + 4 Photon [chloroplast] + 2 Plastoquinone-9 [chloroplast] + 0.00847227 prot_G00279 [chloroplast] + 0.0043989 prot_G00287 [chloroplast] + 0.00585607 prot_G00307 [chloroplast] + 0.00411388 prot_G00566 [chloroplast] + 0.00354605 prot_G00567 [chloroplast] + 0.00863284 prot_G00585 [chloroplast] + 0.0105903 prot_G00714 [chloroplast] + 0.00334461 prot_G00915 [chloroplast] + 0.00721216 prot_G01119 [chloroplast] + 0.0170967 prot_G01597 [chloroplast] + 0.00340117 prot_G01626 [chloroplast] + 0.0118793 prot_G01703 [chloroplast] + 0.0266649 prot_G01705 [chloroplast] + 0.0114665 prot_G01724 [chloroplast] + 0.00342562 prot_P56779 [chloroplast] + 0.00150243 prot_P56781 [chloroplast] + 0.0025454 prot_P56782 [chloroplast] + 0.00239724 prot_P56790 [chloroplast] + 0.00163125 prot_P60129 [chloroplast] + 0.00139477 prot_P61839 [chloroplast] + 0.00161446 prot_P62095 [chloroplast] + 0.00152104 prot_P62100 [chloroplast] + 0.00138054 prot_P62109 [chloroplast] + 0.00172321 prot_P62113 [chloroplast] -> O2, oxygen [chloroplast] + 4 H+, proton [thylakoidLumen] + 2 Plastoquinol-9 [chloroplast]
   Genes: ATTaz_0_CG10110 and ATTaz_0_CG10310 and ATTaz_0_CG10360 and ATTaz_0_CG10560 and ATTaz_0_CG10710 and ATTaz_0_1G42060 and ATTaz_0_1G59500 and ATTaz_0_1G70150 and ATTaz_0_2G13910 and ATTaz_0_2G29660 and ATTaz_0_2G29860 and ATTaz_0_3G30370 and ATTaz_0_3G46400 and ATTaz_0_4G28460 and AtCg00070 and AtCg00080 and AtCg00220 and AtCg00300 and AtCg00550 and AtCg00560 and AtCg00570 and AtCg00580 and AtCg00690 and AtCg00700

1296. photosystem II, EC 1.10.3.9
   2 H2O, water [chloroplast] + 4 H+, proton [chloroplast] + 4 Photon [chloroplast] + 2 Plastoquinone-9 [chloroplast] + 0.00847227 prot_G00279 [chloroplast] + 0.0043989 prot_G00287 [chloroplast] + 0.00585607 prot_G00307 [chloroplast] + 0.00411388 prot_G00566 [chloroplast] + 0.00354605 prot_G00567 [chloroplast] + 0.00863284 prot_G00585 [chloroplast] + 0.0105903 prot_G00714 [chloroplast] + 0.00334461 prot_G00915 [chloroplast] + 0.00721216 prot_G01119 [chloroplast] + 0.0170967 prot_G01597 [chloroplast] + 0.00340117 prot_G01624 [chloroplast] + 0.011025 prot_G01648 [chloroplast] + 0.0266649 prot_G01705 [chloroplast] + 0.0114665 prot_G01724 [chloroplast] + 0.00342562 prot_P56779 [chloroplast] + 0.00150243 prot_P56781 [chloroplast] + 0.0025454 prot_P56782 [chloroplast] + 0.00239724 prot_P56790 [chloroplast] + 0.00163125 prot_P60129 [chloroplast] + 0.00139477 prot_P61839 [chloroplast] + 0.00161446 prot_P62095 [chloroplast] + 0.00152104 prot_P62100 [chloroplast] + 0.00138054 prot_P62109 [chloroplast] + 0.00172321 prot_P62113 [chloroplast] -> O2, oxygen [chloroplast] + 4 H+, proton [thylakoidLumen] + 2 Plastoquinol-9 [chloroplast]
   Genes: ATTaz_0_CG10190 and ATTaz_0_CG10310 and ATTaz_0_CG10360 and ATTaz_0_CG10560 and ATTaz_0_CG10570 and ATTaz_0_1G42060 and ATTaz_0_1G59500 and ATTaz_0_1G70150 and ATTaz_0_2G13910 and ATTaz_0_2G29660 and ATTaz_0_2G29860 and ATTaz_0_3G30370 and ATTaz_0_3G46400 and ATTaz_0_4G28460 and AtCg00070 and AtCg00080 and AtCg00220 and AtCg00300 and AtCg00550 and AtCg00560 and AtCg00570 and AtCg00580 and AtCg00690 and AtCg00700

1297. photosystem II, EC 1.10.3.9
   2 H2O, water [chloroplast] + 4 H+, proton [chloroplast] + 4 Photon [chloroplast] + 2 Plastoquinone-9 [chloroplast] + 0.00847227 prot_G00279 [chloroplast] + 0.0043989 prot_G00287 [chloroplast] + 0.00585607 prot_G00307 [chloroplast] + 0.00411388 prot_G00566 [chloroplast] + 0.00354605 prot_G00567 [chloroplast] + 0.00863284 prot_G00585 [chloroplast] + 0.0105903 prot_G00714 [chloroplast] + 0.00334461 prot_G00915 [chloroplast] + 0.00721216 prot_G01119 [chloroplast] + 0.0170967 prot_G01589 [chloroplast] + 0.00340117 prot_G01624 [chloroplast] + 0.00884852 prot_G01678 [chloroplast] + 0.0118793 prot_G01703 [chloroplast] + 0.0266649 prot_G01705 [chloroplast] + 0.00342562 prot_P56779 [chloroplast] + 0.00150243 prot_P56781 [chloroplast] + 0.0025454 prot_P56782 [chloroplast] + 0.00239724 prot_P56790 [chloroplast] + 0.00163125 prot_P60129 [chloroplast] + 0.00139477 prot_P61839 [chloroplast] + 0.00161446 prot_P62095 [chloroplast] + 0.00152104 prot_P62100 [chloroplast] + 0.00138054 prot_P62109 [chloroplast] + 0.00172321 prot_P62113 [chloroplast] -> O2, oxygen [chloroplast] + 4 H+, proton [thylakoidLumen] + 2 Plastoquinol-9 [chloroplast]
   Genes: ATTaz_0_CG10110 and ATTaz_0_CG10250 and ATTaz_0_CG10360 and ATTaz_0_CG10570 and ATTaz_0_CG10700 and ATTaz_0_1G42060 and ATTaz_0_1G59500 and ATTaz_0_1G70150 and ATTaz_0_2G13910 and ATTaz_0_2G29660 and ATTaz_0_2G29860 and ATTaz_0_3G30370 and ATTaz_0_3G46400 and ATTaz_0_4G28460 and AtCg00070 and AtCg00080 and AtCg00220 and AtCg00300 and AtCg00550 and AtCg00560 and AtCg00570 and AtCg00580 and AtCg00690 and AtCg00700

1298. photosystem II, EC 1.10.3.9
   2 H2O, water [chloroplast] + 4 H+, proton [chloroplast] + 4 Photon [chloroplast] + 2 Plastoquinone-9 [chloroplast] + 0.00847227 prot_G00279 [chloroplast] + 0.0043989 prot_G00287 [chloroplast] + 0.00585607 prot_G00307 [chloroplast] + 0.00411388 prot_G00566 [chloroplast] + 0.00354605 prot_G00567 [chloroplast] + 0.00863284 prot_G00585 [chloroplast] + 0.00334461 prot_G00915 [chloroplast] + 0.00721216 prot_G01119 [chloroplast] + 0.0106272 prot_G01304 [chloroplast] + 0.0170967 prot_G01589 [chloroplast] + 0.011025 prot_G01648 [chloroplast] + 0.00884852 prot_G01678 [chloroplast] + 0.00340117 prot_G01683 [chloroplast] + 0.0266649 prot_G01705 [chloroplast] + 0.00342562 prot_P56779 [chloroplast] + 0.00150243 prot_P56781 [chloroplast] + 0.0025454 prot_P56782 [chloroplast] + 0.00239724 prot_P56790 [chloroplast] + 0.00163125 prot_P60129 [chloroplast] + 0.00139477 prot_P61839 [chloroplast] + 0.00161446 prot_P62095 [chloroplast] + 0.00152104 prot_P62100 [chloroplast] + 0.00138054 prot_P62109 [chloroplast] + 0.00172321 prot_P62113 [chloroplast] -> O2, oxygen [chloroplast] + 4 H+, proton [thylakoidLumen] + 2 Plastoquinol-9 [chloroplast]
   Genes: ATTaz_0_CG10190 and ATTaz_0_CG10250 and ATTaz_0_CG10360 and ATTaz_0_CG10700 and ATTaz_0_CG11000 and ATTaz_0_1G42060 and ATTaz_0_1G59500 and ATTaz_0_1G70150 and ATTaz_0_2G13910 and ATTaz_0_2G29660 and ATTaz_0_2G29860 and ATTaz_0_3G30370 and ATTaz_0_4G28460 and ATTaz_0_5G64940 and AtCg00070 and AtCg00080 and AtCg00220 and AtCg00300 and AtCg00550 and AtCg00560 and AtCg00570 and AtCg00580 and AtCg00690 and AtCg00700

1299. photosystem II, EC 1.10.3.9
   2 H2O, water [chloroplast] + 4 H+, proton [chloroplast] + 4 Photon [chloroplast] + 2 Plastoquinone-9 [chloroplast] + 0.00847227 prot_G00279 [chloroplast] + 0.0043989 prot_G00287 [chloroplast] + 0.00585607 prot_G00307 [chloroplast] + 0.00411388 prot_G00566 [chloroplast] + 0.00354605 prot_G00567 [chloroplast] + 0.00863284 prot_G00585 [chloroplast] + 0.0105903 prot_G00714 [chloroplast] + 0.00334461 prot_G00915 [chloroplast] + 0.00721216 prot_G01119 [chloroplast] + 0.0170967 prot_G01597 [chloroplast] + 0.00340117 prot_G01626 [chloroplast] + 0.00884852 prot_G01678 [chloroplast] + 0.0118793 prot_G01703 [chloroplast] + 0.0266649 prot_G01705 [chloroplast] + 0.00342562 prot_P56779 [chloroplast] + 0.00150243 prot_P56781 [chloroplast] + 0.0025454 prot_P56782 [chloroplast] + 0.00239724 prot_P56790 [chloroplast] + 0.00163125 prot_P60129 [chloroplast] + 0.00139477 prot_P61839 [chloroplast] + 0.00161446 prot_P62095 [chloroplast] + 0.00152104 prot_P62100 [chloroplast] + 0.00138054 prot_P62109 [chloroplast] + 0.00172321 prot_P62113 [chloroplast] -> O2, oxygen [chloroplast] + 4 H+, proton [thylakoidLumen] + 2 Plastoquinol-9 [chloroplast]
   Genes: ATTaz_0_CG10110 and ATTaz_0_CG10250 and ATTaz_0_CG10360 and ATTaz_0_CG10560 and ATTaz_0_CG10710 and ATTaz_0_1G42060 and ATTaz_0_1G59500 and ATTaz_0_1G70150 and ATTaz_0_2G13910 and ATTaz_0_2G29660 and ATTaz_0_2G29860 and ATTaz_0_3G30370 and ATTaz_0_3G46400 and ATTaz_0_4G28460 and AtCg00070 and AtCg00080 and AtCg00220 and AtCg00300 and AtCg00550 and AtCg00560 and AtCg00570 and AtCg00580 and AtCg00690 and AtCg00700

1300. photosystem II, EC 1.10.3.9
   2 H2O, water [chloroplast] + 4 H+, proton [chloroplast] + 4 Photon [chloroplast] + 2 Plastoquinone-9 [chloroplast] + 0.00847227 prot_G00279 [chloroplast] + 0.0043989 prot_G00287 [chloroplast] + 0.00585607 prot_G00307 [chloroplast] + 0.00411388 prot_G00566 [chloroplast] + 0.00354605 prot_G00567 [chloroplast] + 0.00863284 prot_G00585 [chloroplast] + 0.0105903 prot_G00714 [chloroplast] + 0.00334461 prot_G00915 [chloroplast] + 0.00721216 prot_G01119 [chloroplast] + 0.0170967 prot_G01589 [chloroplast] + 0.00340117 prot_G01624 [chloroplast] + 0.0118793 prot_G01641 [chloroplast] + 0.0266649 prot_G01705 [chloroplast] + 0.0114665 prot_G01724 [chloroplast] + 0.00342562 prot_P56779 [chloroplast] + 0.00150243 prot_P56781 [chloroplast] + 0.0025454 prot_P56782 [chloroplast] + 0.00239724 prot_P56790 [chloroplast] + 0.00163125 prot_P60129 [chloroplast] + 0.00139477 prot_P61839 [chloroplast] + 0.00161446 prot_P62095 [chloroplast] + 0.00152104 prot_P62100 [chloroplast] + 0.00138054 prot_P62109 [chloroplast] + 0.00172321 prot_P62113 [chloroplast] -> O2, oxygen [chloroplast] + 4 H+, proton [thylakoidLumen] + 2 Plastoquinol-9 [chloroplast]
   Genes: ATTaz_0_CG10050 and ATTaz_0_CG10310 and ATTaz_0_CG10360 and ATTaz_0_CG10570 and ATTaz_0_CG10700 and ATTaz_0_1G42060 and ATTaz_0_1G59500 and ATTaz_0_1G70150 and ATTaz_0_2G13910 and ATTaz_0_2G29660 and ATTaz_0_2G29860 and ATTaz_0_3G30370 and ATTaz_0_3G46400 and ATTaz_0_4G28460 and AtCg00070 and AtCg00080 and AtCg00220 and AtCg00300 and AtCg00550 and AtCg00560 and AtCg00570 and AtCg00580 and AtCg00690 and AtCg00700

1301. photosystem II, EC 1.10.3.9
   2 H2O, water [chloroplast] + 4 H+, proton [chloroplast] + 4 Photon [chloroplast] + 2 Plastoquinone-9 [chloroplast] + 0.00847227 prot_G00279 [chloroplast] + 0.0043989 prot_G00287 [chloroplast] + 0.00585607 prot_G00307 [chloroplast] + 0.00411388 prot_G00566 [chloroplast] + 0.00354605 prot_G00567 [chloroplast] + 0.00863284 prot_G00585 [chloroplast] + 0.0105903 prot_G00714 [chloroplast] + 0.00334461 prot_G00915 [chloroplast] + 0.00721216 prot_G01119 [chloroplast] + 0.0170967 prot_G01597 [chloroplast] + 0.00340117 prot_G01626 [chloroplast] + 0.0118793 prot_G01641 [chloroplast] + 0.0266649 prot_G01705 [chloroplast] + 0.0114665 prot_G01724 [chloroplast] + 0.00342562 prot_P56779 [chloroplast] + 0.00150243 prot_P56781 [chloroplast] + 0.0025454 prot_P56782 [chloroplast] + 0.00239724 prot_P56790 [chloroplast] + 0.00163125 prot_P60129 [chloroplast] + 0.00139477 prot_P61839 [chloroplast] + 0.00161446 prot_P62095 [chloroplast] + 0.00152104 prot_P62100 [chloroplast] + 0.00138054 prot_P62109 [chloroplast] + 0.00172321 prot_P62113 [chloroplast] -> O2, oxygen [chloroplast] + 4 H+, proton [thylakoidLumen] + 2 Plastoquinol-9 [chloroplast]
   Genes: ATTaz_0_CG10050 and ATTaz_0_CG10310 and ATTaz_0_CG10360 and ATTaz_0_CG10560 and ATTaz_0_CG10710 and ATTaz_0_1G42060 and ATTaz_0_1G59500 and ATTaz_0_1G70150 and ATTaz_0_2G13910 and ATTaz_0_2G29660 and ATTaz_0_2G29860 and ATTaz_0_3G30370 and ATTaz_0_3G46400 and ATTaz_0_4G28460 and AtCg00070 and AtCg00080 and AtCg00220 and AtCg00300 and AtCg00550 and AtCg00560 and AtCg00570 and AtCg00580 and AtCg00690 and AtCg00700

1302. photosystem II, EC 1.10.3.9
   2 H2O, water [chloroplast] + 4 H+, proton [chloroplast] + 4 Photon [chloroplast] + 2 Plastoquinone-9 [chloroplast] + 0.00847227 prot_G00279 [chloroplast] + 0.0043989 prot_G00287 [chloroplast] + 0.00585607 prot_G00307 [chloroplast] + 0.00411388 prot_G00566 [chloroplast] + 0.00354605 prot_G00567 [chloroplast] + 0.00863284 prot_G00585 [chloroplast] + 0.0105903 prot_G00714 [chloroplast] + 0.00334461 prot_G00915 [chloroplast] + 0.00721216 prot_G01119 [chloroplast] + 0.0170967 prot_G01597 [chloroplast] + 0.00340117 prot_G01624 [chloroplast] + 0.011025 prot_G01648 [chloroplast] + 0.00884852 prot_G01678 [chloroplast] + 0.0266649 prot_G01705 [chloroplast] + 0.00342562 prot_P56779 [chloroplast] + 0.00150243 prot_P56781 [chloroplast] + 0.0025454 prot_P56782 [chloroplast] + 0.00239724 prot_P56790 [chloroplast] + 0.00163125 prot_P60129 [chloroplast] + 0.00139477 prot_P61839 [chloroplast] + 0.00161446 prot_P62095 [chloroplast] + 0.00152104 prot_P62100 [chloroplast] + 0.00138054 prot_P62109 [chloroplast] + 0.00172321 prot_P62113 [chloroplast] -> O2, oxygen [chloroplast] + 4 H+, proton [thylakoidLumen] + 2 Plastoquinol-9 [chloroplast]
   Genes: ATTaz_0_CG10190 and ATTaz_0_CG10250 and ATTaz_0_CG10360 and ATTaz_0_CG10560 and ATTaz_0_CG10570 and ATTaz_0_1G42060 and ATTaz_0_1G59500 and ATTaz_0_1G70150 and ATTaz_0_2G13910 and ATTaz_0_2G29660 and ATTaz_0_2G29860 and ATTaz_0_3G30370 and ATTaz_0_3G46400 and ATTaz_0_4G28460 and AtCg00070 and AtCg00080 and AtCg00220 and AtCg00300 and AtCg00550 and AtCg00560 and AtCg00570 and AtCg00580 and AtCg00690 and AtCg00700

1303. photosystem II, EC 1.10.3.9
   2 H2O, water [chloroplast] + 4 H+, proton [chloroplast] + 4 Photon [chloroplast] + 2 Plastoquinone-9 [chloroplast] + 0.00847227 prot_G00279 [chloroplast] + 0.0043989 prot_G00287 [chloroplast] + 0.00585607 prot_G00307 [chloroplast] + 0.00411388 prot_G00566 [chloroplast] + 0.00354605 prot_G00567 [chloroplast] + 0.00863284 prot_G00585 [chloroplast] + 0.0105903 prot_G00714 [chloroplast] + 0.00334461 prot_G00915 [chloroplast] + 0.00721216 prot_G01119 [chloroplast] + 0.0170967 prot_G01589 [chloroplast] + 0.00340117 prot_G01624 [chloroplast] + 0.0118793 prot_G01641 [chloroplast] + 0.00884852 prot_G01678 [chloroplast] + 0.0266649 prot_G01705 [chloroplast] + 0.00342562 prot_P56779 [chloroplast] + 0.00150243 prot_P56781 [chloroplast] + 0.0025454 prot_P56782 [chloroplast] + 0.00239724 prot_P56790 [chloroplast] + 0.00163125 prot_P60129 [chloroplast] + 0.00139477 prot_P61839 [chloroplast] + 0.00161446 prot_P62095 [chloroplast] + 0.00152104 prot_P62100 [chloroplast] + 0.00138054 prot_P62109 [chloroplast] + 0.00172321 prot_P62113 [chloroplast] -> O2, oxygen [chloroplast] + 4 H+, proton [thylakoidLumen] + 2 Plastoquinol-9 [chloroplast]
   Genes: ATTaz_0_CG10050 and ATTaz_0_CG10250 and ATTaz_0_CG10360 and ATTaz_0_CG10570 and ATTaz_0_CG10700 and ATTaz_0_1G42060 and ATTaz_0_1G59500 and ATTaz_0_1G70150 and ATTaz_0_2G13910 and ATTaz_0_2G29660 and ATTaz_0_2G29860 and ATTaz_0_3G30370 and ATTaz_0_3G46400 and ATTaz_0_4G28460 and AtCg00070 and AtCg00080 and AtCg00220 and AtCg00300 and AtCg00550 and AtCg00560 and AtCg00570 and AtCg00580 and AtCg00690 and AtCg00700

1304. photosystem II, EC 1.10.3.9
   2 H2O, water [chloroplast] + 4 H+, proton [chloroplast] + 4 Photon [chloroplast] + 2 Plastoquinone-9 [chloroplast] + 0.00847227 prot_G00279 [chloroplast] + 0.0043989 prot_G00287 [chloroplast] + 0.00585607 prot_G00307 [chloroplast] + 0.00411388 prot_G00566 [chloroplast] + 0.00354605 prot_G00567 [chloroplast] + 0.00863284 prot_G00585 [chloroplast] + 0.0105903 prot_G00714 [chloroplast] + 0.00334461 prot_G00915 [chloroplast] + 0.00721216 prot_G01119 [chloroplast] + 0.0170967 prot_G01597 [chloroplast] + 0.00340117 prot_G01626 [chloroplast] + 0.0118793 prot_G01641 [chloroplast] + 0.00884852 prot_G01678 [chloroplast] + 0.0266649 prot_G01705 [chloroplast] + 0.00342562 prot_P56779 [chloroplast] + 0.00150243 prot_P56781 [chloroplast] + 0.0025454 prot_P56782 [chloroplast] + 0.00239724 prot_P56790 [chloroplast] + 0.00163125 prot_P60129 [chloroplast] + 0.00139477 prot_P61839 [chloroplast] + 0.00161446 prot_P62095 [chloroplast] + 0.00152104 prot_P62100 [chloroplast] + 0.00138054 prot_P62109 [chloroplast] + 0.00172321 prot_P62113 [chloroplast] -> O2, oxygen [chloroplast] + 4 H+, proton [thylakoidLumen] + 2 Plastoquinol-9 [chloroplast]
   Genes: ATTaz_0_CG10050 and ATTaz_0_CG10250 and ATTaz_0_CG10360 and ATTaz_0_CG10560 and ATTaz_0_CG10710 and ATTaz_0_1G42060 and ATTaz_0_1G59500 and ATTaz_0_1G70150 and ATTaz_0_2G13910 and ATTaz_0_2G29660 and ATTaz_0_2G29860 and ATTaz_0_3G30370 and ATTaz_0_3G46400 and ATTaz_0_4G28460 and AtCg00070 and AtCg00080 and AtCg00220 and AtCg00300 and AtCg00550 and AtCg00560 and AtCg00570 and AtCg00580 and AtCg00690 and AtCg00700

1305. photosystem II, EC 1.10.3.9
   2 H2O, water [chloroplast] + 4 H+, proton [chloroplast] + 4 Photon [chloroplast] + 2 Plastoquinone-9 [chloroplast] + 0.00847227 prot_G00279 [chloroplast] + 0.0043989 prot_G00287 [chloroplast] + 0.00585607 prot_G00307 [chloroplast] + 0.00411388 prot_G00566 [chloroplast] + 0.00354605 prot_G00567 [chloroplast] + 0.00863284 prot_G00585 [chloroplast] + 0.0105903 prot_G00714 [chloroplast] + 0.00334461 prot_G00915 [chloroplast] + 0.00721216 prot_G01119 [chloroplast] + 0.0170967 prot_G01597 [chloroplast] + 0.00340117 prot_G01624 [chloroplast] + 0.0118793 prot_G01703 [chloroplast] + 0.0266649 prot_G01705 [chloroplast] + 0.0114665 prot_G01724 [chloroplast] + 0.00342562 prot_P56779 [chloroplast] + 0.00150243 prot_P56781 [chloroplast] + 0.0025454 prot_P56782 [chloroplast] + 0.00239724 prot_P56790 [chloroplast] + 0.00163125 prot_P60129 [chloroplast] + 0.00139477 prot_P61839 [chloroplast] + 0.00161446 prot_P62095 [chloroplast] + 0.00152104 prot_P62100 [chloroplast] + 0.00138054 prot_P62109 [chloroplast] + 0.00172321 prot_P62113 [chloroplast] -> O2, oxygen [chloroplast] + 4 H+, proton [thylakoidLumen] + 2 Plastoquinol-9 [chloroplast]
   Genes: ATTaz_0_CG10110 and ATTaz_0_CG10310 and ATTaz_0_CG10360 and ATTaz_0_CG10560 and ATTaz_0_CG10570 and ATTaz_0_1G42060 and ATTaz_0_1G59500 and ATTaz_0_1G70150 and ATTaz_0_2G13910 and ATTaz_0_2G29660 and ATTaz_0_2G29860 and ATTaz_0_3G30370 and ATTaz_0_3G46400 and ATTaz_0_4G28460 and AtCg00070 and AtCg00080 and AtCg00220 and AtCg00300 and AtCg00550 and AtCg00560 and AtCg00570 and AtCg00580 and AtCg00690 and AtCg00700

1306. photosystem II, EC 1.10.3.9
   2 H2O, water [chloroplast] + 4 H+, proton [chloroplast] + 4 Photon [chloroplast] + 2 Plastoquinone-9 [chloroplast] + 0.00847227 prot_G00279 [chloroplast] + 0.0043989 prot_G00287 [chloroplast] + 0.00585607 prot_G00307 [chloroplast] + 0.00411388 prot_G00566 [chloroplast] + 0.00354605 prot_G00567 [chloroplast] + 0.00863284 prot_G00585 [chloroplast] + 0.0105903 prot_G00714 [chloroplast] + 0.00334461 prot_G00915 [chloroplast] + 0.00721216 prot_G01119 [chloroplast] + 0.0170967 prot_G01597 [chloroplast] + 0.00340117 prot_G01624 [chloroplast] + 0.00884852 prot_G01678 [chloroplast] + 0.0118793 prot_G01703 [chloroplast] + 0.0266649 prot_G01705 [chloroplast] + 0.00342562 prot_P56779 [chloroplast] + 0.00150243 prot_P56781 [chloroplast] + 0.0025454 prot_P56782 [chloroplast] + 0.00239724 prot_P56790 [chloroplast] + 0.00163125 prot_P60129 [chloroplast] + 0.00139477 prot_P61839 [chloroplast] + 0.00161446 prot_P62095 [chloroplast] + 0.00152104 prot_P62100 [chloroplast] + 0.00138054 prot_P62109 [chloroplast] + 0.00172321 prot_P62113 [chloroplast] -> O2, oxygen [chloroplast] + 4 H+, proton [thylakoidLumen] + 2 Plastoquinol-9 [chloroplast]
   Genes: ATTaz_0_CG10110 and ATTaz_0_CG10250 and ATTaz_0_CG10360 and ATTaz_0_CG10560 and ATTaz_0_CG10570 and ATTaz_0_1G42060 and ATTaz_0_1G59500 and ATTaz_0_1G70150 and ATTaz_0_2G13910 and ATTaz_0_2G29660 and ATTaz_0_2G29860 and ATTaz_0_3G30370 and ATTaz_0_3G46400 and ATTaz_0_4G28460 and AtCg00070 and AtCg00080 and AtCg00220 and AtCg00300 and AtCg00550 and AtCg00560 and AtCg00570 and AtCg00580 and AtCg00690 and AtCg00700

1307. photosystem II, EC 1.10.3.9
   2 H2O, water [chloroplast] + 4 H+, proton [chloroplast] + 4 Photon [chloroplast] + 2 Plastoquinone-9 [chloroplast] + 0.00847227 prot_G00279 [chloroplast] + 0.0043989 prot_G00287 [chloroplast] + 0.00585607 prot_G00307 [chloroplast] + 0.00411388 prot_G00566 [chloroplast] + 0.00354605 prot_G00567 [chloroplast] + 0.00863284 prot_G00585 [chloroplast] + 0.0105903 prot_G00714 [chloroplast] + 0.00334461 prot_G00915 [chloroplast] + 0.00721216 prot_G01119 [chloroplast] + 0.0170967 prot_G01597 [chloroplast] + 0.00340117 prot_G01624 [chloroplast] + 0.0118793 prot_G01641 [chloroplast] + 0.0266649 prot_G01705 [chloroplast] + 0.0114665 prot_G01724 [chloroplast] + 0.00342562 prot_P56779 [chloroplast] + 0.00150243 prot_P56781 [chloroplast] + 0.0025454 prot_P56782 [chloroplast] + 0.00239724 prot_P56790 [chloroplast] + 0.00163125 prot_P60129 [chloroplast] + 0.00139477 prot_P61839 [chloroplast] + 0.00161446 prot_P62095 [chloroplast] + 0.00152104 prot_P62100 [chloroplast] + 0.00138054 prot_P62109 [chloroplast] + 0.00172321 prot_P62113 [chloroplast] -> O2, oxygen [chloroplast] + 4 H+, proton [thylakoidLumen] + 2 Plastoquinol-9 [chloroplast]
   Genes: ATTaz_0_CG10050 and ATTaz_0_CG10310 and ATTaz_0_CG10360 and ATTaz_0_CG10560 and ATTaz_0_CG10570 and ATTaz_0_1G42060 and ATTaz_0_1G59500 and ATTaz_0_1G70150 and ATTaz_0_2G13910 and ATTaz_0_2G29660 and ATTaz_0_2G29860 and ATTaz_0_3G30370 and ATTaz_0_3G46400 and ATTaz_0_4G28460 and AtCg00070 and AtCg00080 and AtCg00220 and AtCg00300 and AtCg00550 and AtCg00560 and AtCg00570 and AtCg00580 and AtCg00690 and AtCg00700

1308. photosystem II, EC 1.10.3.9
   2 H2O, water [chloroplast] + 4 H+, proton [chloroplast] + 4 Photon [chloroplast] + 2 Plastoquinone-9 [chloroplast] + 0.00847227 prot_G00279 [chloroplast] + 0.0043989 prot_G00287 [chloroplast] + 0.00585607 prot_G00307 [chloroplast] + 0.00411388 prot_G00566 [chloroplast] + 0.00354605 prot_G00567 [chloroplast] + 0.00863284 prot_G00585 [chloroplast] + 0.0105903 prot_G00714 [chloroplast] + 0.00334461 prot_G00915 [chloroplast] + 0.00721216 prot_G01119 [chloroplast] + 0.0170967 prot_G01597 [chloroplast] + 0.00340117 prot_G01624 [chloroplast] + 0.0118793 prot_G01641 [chloroplast] + 0.00884852 prot_G01678 [chloroplast] + 0.0266649 prot_G01705 [chloroplast] + 0.00342562 prot_P56779 [chloroplast] + 0.00150243 prot_P56781 [chloroplast] + 0.0025454 prot_P56782 [chloroplast] + 0.00239724 prot_P56790 [chloroplast] + 0.00163125 prot_P60129 [chloroplast] + 0.00139477 prot_P61839 [chloroplast] + 0.00161446 prot_P62095 [chloroplast] + 0.00152104 prot_P62100 [chloroplast] + 0.00138054 prot_P62109 [chloroplast] + 0.00172321 prot_P62113 [chloroplast] -> O2, oxygen [chloroplast] + 4 H+, proton [thylakoidLumen] + 2 Plastoquinol-9 [chloroplast]
   Genes: ATTaz_0_CG10050 and ATTaz_0_CG10250 and ATTaz_0_CG10360 and ATTaz_0_CG10560 and ATTaz_0_CG10570 and ATTaz_0_1G42060 and ATTaz_0_1G59500 and ATTaz_0_1G70150 and ATTaz_0_2G13910 and ATTaz_0_2G29660 and ATTaz_0_2G29860 and ATTaz_0_3G30370 and ATTaz_0_3G46400 and ATTaz_0_4G28460 and AtCg00070 and AtCg00080 and AtCg00220 and AtCg00300 and AtCg00550 and AtCg00560 and AtCg00570 and AtCg00580 and AtCg00690 and AtCg00700

1309. photosystem II, EC 1.10.3.9
   2 H2O, water [chloroplast] + 4 H+, proton [chloroplast] + 4 Photon [chloroplast] + 2 Plastoquinone-9 [chloroplast] + 0.00847227 prot_G00279 [chloroplast] + 0.0043989 prot_G00287 [chloroplast] + 0.00585607 prot_G00307 [chloroplast] + 0.00411388 prot_G00566 [chloroplast] + 0.00354605 prot_G00567 [chloroplast] + 0.00863284 prot_G00585 [chloroplast] + 0.00334461 prot_G00915 [chloroplast] + 0.00721216 prot_G01119 [chloroplast] + 0.0106272 prot_G01304 [chloroplast] + 0.0118793 prot_G01643 [chloroplast] + 0.00340117 prot_G01676 [chloroplast] + 0.00884852 prot_G01678 [chloroplast] + 0.0266649 prot_G01705 [chloroplast] + 0.0170967 prot_G01706 [chloroplast] + 0.00342562 prot_P56779 [chloroplast] + 0.00150243 prot_P56781 [chloroplast] + 0.0025454 prot_P56782 [chloroplast] + 0.00239724 prot_P56790 [chloroplast] + 0.00163125 prot_P60129 [chloroplast] + 0.00139477 prot_P61839 [chloroplast] + 0.00161446 prot_P62095 [chloroplast] + 0.00152104 prot_P62100 [chloroplast] + 0.00138054 prot_P62109 [chloroplast] + 0.00172321 prot_P62113 [chloroplast] -> O2, oxygen [chloroplast] + 4 H+, proton [thylakoidLumen] + 2 Plastoquinol-9 [chloroplast]
   Genes: ATTaz_0_CG10250 and ATTaz_0_CG10360 and ATTaz_0_CG10860 and ATTaz_0_CG10990 and ATTaz_0_CG11200 and ATTaz_0_1G42060 and ATTaz_0_1G59500 and ATTaz_0_1G70150 and ATTaz_0_2G13910 and ATTaz_0_2G29660 and ATTaz_0_2G29860 and ATTaz_0_3G30370 and ATTaz_0_4G28460 and ATTaz_0_5G64940 and AtCg00070 and AtCg00080 and AtCg00220 and AtCg00300 and AtCg00550 and AtCg00560 and AtCg00570 and AtCg00580 and AtCg00690 and AtCg00700

1310. photosystem II, EC 1.10.3.9
   2 H2O, water [chloroplast] + 4 H+, proton [chloroplast] + 4 Photon [chloroplast] + 2 Plastoquinone-9 [chloroplast] + 0.00847227 prot_G00279 [chloroplast] + 0.0043989 prot_G00287 [chloroplast] + 0.00585607 prot_G00307 [chloroplast] + 0.00411388 prot_G00566 [chloroplast] + 0.00354605 prot_G00567 [chloroplast] + 0.00863284 prot_G00585 [chloroplast] + 0.00334461 prot_G00915 [chloroplast] + 0.00721216 prot_G01119 [chloroplast] + 0.0106272 prot_G01304 [chloroplast] + 0.00340117 prot_G01583 [chloroplast] + 0.0170967 prot_G01589 [chloroplast] + 0.00884852 prot_G01678 [chloroplast] + 0.0118793 prot_G01703 [chloroplast] + 0.0266649 prot_G01705 [chloroplast] + 0.00342562 prot_P56779 [chloroplast] + 0.00150243 prot_P56781 [chloroplast] + 0.0025454 prot_P56782 [chloroplast] + 0.00239724 prot_P56790 [chloroplast] + 0.00163125 prot_P60129 [chloroplast] + 0.00139477 prot_P61839 [chloroplast] + 0.00161446 prot_P62095 [chloroplast] + 0.00152104 prot_P62100 [chloroplast] + 0.00138054 prot_P62109 [chloroplast] + 0.00172321 prot_P62113 [chloroplast] -> O2, oxygen [chloroplast] + 4 H+, proton [thylakoidLumen] + 2 Plastoquinol-9 [chloroplast]
   Genes: ATTaz_0_CG10110 and ATTaz_0_CG10250 and ATTaz_0_CG10360 and ATTaz_0_CG10700 and ATTaz_0_CG11080 and ATTaz_0_1G42060 and ATTaz_0_1G59500 and ATTaz_0_1G70150 and ATTaz_0_2G13910 and ATTaz_0_2G29660 and ATTaz_0_2G29860 and ATTaz_0_3G30370 and ATTaz_0_4G28460 and ATTaz_0_5G64940 and AtCg00070 and AtCg00080 and AtCg00220 and AtCg00300 and AtCg00550 and AtCg00560 and AtCg00570 and AtCg00580 and AtCg00690 and AtCg00700

1311. photosystem II, EC 1.10.3.9
   2 H2O, water [chloroplast] + 4 H+, proton [chloroplast] + 4 Photon [chloroplast] + 2 Plastoquinone-9 [chloroplast] + 0.00847227 prot_G00279 [chloroplast] + 0.0043989 prot_G00287 [chloroplast] + 0.00585607 prot_G00307 [chloroplast] + 0.00411388 prot_G00566 [chloroplast] + 0.00354605 prot_G00567 [chloroplast] + 0.00863284 prot_G00585 [chloroplast] + 0.0105903 prot_G00714 [chloroplast] + 0.00334461 prot_G00915 [chloroplast] + 0.00747528 prot_G01159 [chloroplast] + 0.00340117 prot_G01583 [chloroplast] + 0.0118793 prot_G01643 [chloroplast] + 0.0266649 prot_G01705 [chloroplast] + 0.0170967 prot_G01706 [chloroplast] + 0.0114665 prot_G01724 [chloroplast] + 0.00342562 prot_P56779 [chloroplast] + 0.00150243 prot_P56781 [chloroplast] + 0.0025454 prot_P56782 [chloroplast] + 0.00239724 prot_P56790 [chloroplast] + 0.00163125 prot_P60129 [chloroplast] + 0.00139477 prot_P61839 [chloroplast] + 0.00161446 prot_P62095 [chloroplast] + 0.00152104 prot_P62100 [chloroplast] + 0.00138054 prot_P62109 [chloroplast] + 0.00172321 prot_P62113 [chloroplast] -> O2, oxygen [chloroplast] + 4 H+, proton [thylakoidLumen] + 2 Plastoquinol-9 [chloroplast]
   Genes: ATTaz_0_CG10310 and ATTaz_0_CG10360 and ATTaz_0_CG10990 and ATTaz_0_CG11080 and ATTaz_0_CG11200 and ATTaz_0_1G42060 and ATTaz_0_1G59500 and ATTaz_0_1G70150 and ATTaz_0_2G13910 and ATTaz_0_2G29660 and ATTaz_0_2G29860 and ATTaz_0_3G30370 and ATTaz_0_3G46400 and ATTaz_0_4G14310 and AtCg00070 and AtCg00080 and AtCg00220 and AtCg00300 and AtCg00550 and AtCg00560 and AtCg00570 and AtCg00580 and AtCg00690 and AtCg00700

1312. photosystem II, EC 1.10.3.9
   2 H2O, water [chloroplast] + 4 H+, proton [chloroplast] + 4 Photon [chloroplast] + 2 Plastoquinone-9 [chloroplast] + 0.00847227 prot_G00279 [chloroplast] + 0.0043989 prot_G00287 [chloroplast] + 0.00585607 prot_G00307 [chloroplast] + 0.00411388 prot_G00566 [chloroplast] + 0.00354605 prot_G00567 [chloroplast] + 0.00863284 prot_G00585 [chloroplast] + 0.0105903 prot_G00714 [chloroplast] + 0.00334461 prot_G00915 [chloroplast] + 0.00747528 prot_G01159 [chloroplast] + 0.00340117 prot_G01583 [chloroplast] + 0.0118793 prot_G01643 [chloroplast] + 0.00884852 prot_G01678 [chloroplast] + 0.0266649 prot_G01705 [chloroplast] + 0.0170967 prot_G01706 [chloroplast] + 0.00342562 prot_P56779 [chloroplast] + 0.00150243 prot_P56781 [chloroplast] + 0.0025454 prot_P56782 [chloroplast] + 0.00239724 prot_P56790 [chloroplast] + 0.00163125 prot_P60129 [chloroplast] + 0.00139477 prot_P61839 [chloroplast] + 0.00161446 prot_P62095 [chloroplast] + 0.00152104 prot_P62100 [chloroplast] + 0.00138054 prot_P62109 [chloroplast] + 0.00172321 prot_P62113 [chloroplast] -> O2, oxygen [chloroplast] + 4 H+, proton [thylakoidLumen] + 2 Plastoquinol-9 [chloroplast]
   Genes: ATTaz_0_CG10250 and ATTaz_0_CG10360 and ATTaz_0_CG10990 and ATTaz_0_CG11080 and ATTaz_0_CG11200 and ATTaz_0_1G42060 and ATTaz_0_1G59500 and ATTaz_0_1G70150 and ATTaz_0_2G13910 and ATTaz_0_2G29660 and ATTaz_0_2G29860 and ATTaz_0_3G30370 and ATTaz_0_3G46400 and ATTaz_0_4G14310 and AtCg00070 and AtCg00080 and AtCg00220 and AtCg00300 and AtCg00550 and AtCg00560 and AtCg00570 and AtCg00580 and AtCg00690 and AtCg00700

1313. photosystem II, EC 1.10.3.9
   2 H2O, water [chloroplast] + 4 H+, proton [chloroplast] + 4 Photon [chloroplast] + 2 Plastoquinone-9 [chloroplast] + 0.00847227 prot_G00279 [chloroplast] + 0.0043989 prot_G00287 [chloroplast] + 0.00585607 prot_G00307 [chloroplast] + 0.00411388 prot_G00566 [chloroplast] + 0.00354605 prot_G00567 [chloroplast] + 0.00863284 prot_G00585 [chloroplast] + 0.0105903 prot_G00714 [chloroplast] + 0.00334461 prot_G00915 [chloroplast] + 0.00747528 prot_G01159 [chloroplast] + 0.0118793 prot_G01643 [chloroplast] + 0.00340117 prot_G01683 [chloroplast] + 0.0266649 prot_G01705 [chloroplast] + 0.0170967 prot_G01706 [chloroplast] + 0.0114665 prot_G01724 [chloroplast] + 0.00342562 prot_P56779 [chloroplast] + 0.00150243 prot_P56781 [chloroplast] + 0.0025454 prot_P56782 [chloroplast] + 0.00239724 prot_P56790 [chloroplast] + 0.00163125 prot_P60129 [chloroplast] + 0.00139477 prot_P61839 [chloroplast] + 0.00161446 prot_P62095 [chloroplast] + 0.00152104 prot_P62100 [chloroplast] + 0.00138054 prot_P62109 [chloroplast] + 0.00172321 prot_P62113 [chloroplast] -> O2, oxygen [chloroplast] + 4 H+, proton [thylakoidLumen] + 2 Plastoquinol-9 [chloroplast]
   Genes: ATTaz_0_CG10310 and ATTaz_0_CG10360 and ATTaz_0_CG10990 and ATTaz_0_CG11000 and ATTaz_0_CG11200 and ATTaz_0_1G42060 and ATTaz_0_1G59500 and ATTaz_0_1G70150 and ATTaz_0_2G13910 and ATTaz_0_2G29660 and ATTaz_0_2G29860 and ATTaz_0_3G30370 and ATTaz_0_3G46400 and ATTaz_0_4G14310 and AtCg00070 and AtCg00080 and AtCg00220 and AtCg00300 and AtCg00550 and AtCg00560 and AtCg00570 and AtCg00580 and AtCg00690 and AtCg00700

1314. photosystem II, EC 1.10.3.9
   2 H2O, water [chloroplast] + 4 H+, proton [chloroplast] + 4 Photon [chloroplast] + 2 Plastoquinone-9 [chloroplast] + 0.00847227 prot_G00279 [chloroplast] + 0.0043989 prot_G00287 [chloroplast] + 0.00585607 prot_G00307 [chloroplast] + 0.00411388 prot_G00566 [chloroplast] + 0.00354605 prot_G00567 [chloroplast] + 0.00863284 prot_G00585 [chloroplast] + 0.0105903 prot_G00714 [chloroplast] + 0.00334461 prot_G00915 [chloroplast] + 0.00747528 prot_G01159 [chloroplast] + 0.00340117 prot_G01583 [chloroplast] + 0.0170967 prot_G01604 [chloroplast] + 0.0118793 prot_G01643 [chloroplast] + 0.0266649 prot_G01705 [chloroplast] + 0.0114665 prot_G01724 [chloroplast] + 0.00342562 prot_P56779 [chloroplast] + 0.00150243 prot_P56781 [chloroplast] + 0.0025454 prot_P56782 [chloroplast] + 0.00239724 prot_P56790 [chloroplast] + 0.00163125 prot_P60129 [chloroplast] + 0.00139477 prot_P61839 [chloroplast] + 0.00161446 prot_P62095 [chloroplast] + 0.00152104 prot_P62100 [chloroplast] + 0.00138054 prot_P62109 [chloroplast] + 0.00172321 prot_P62113 [chloroplast] -> O2, oxygen [chloroplast] + 4 H+, proton [thylakoidLumen] + 2 Plastoquinol-9 [chloroplast]
   Genes: ATTaz_0_CG10310 and ATTaz_0_CG10360 and ATTaz_0_CG10850 and ATTaz_0_CG11080 and ATTaz_0_CG11200 and ATTaz_0_1G42060 and ATTaz_0_1G59500 and ATTaz_0_1G70150 and ATTaz_0_2G13910 and ATTaz_0_2G29660 and ATTaz_0_2G29860 and ATTaz_0_3G30370 and ATTaz_0_3G46400 and ATTaz_0_4G14310 and AtCg00070 and AtCg00080 and AtCg00220 and AtCg00300 and AtCg00550 and AtCg00560 and AtCg00570 and AtCg00580 and AtCg00690 and AtCg00700

1315. photosystem II, EC 1.10.3.9
   2 H2O, water [chloroplast] + 4 H+, proton [chloroplast] + 4 Photon [chloroplast] + 2 Plastoquinone-9 [chloroplast] + 0.00847227 prot_G00279 [chloroplast] + 0.0043989 prot_G00287 [chloroplast] + 0.00585607 prot_G00307 [chloroplast] + 0.00411388 prot_G00566 [chloroplast] + 0.00354605 prot_G00567 [chloroplast] + 0.00863284 prot_G00585 [chloroplast] + 0.0105903 prot_G00714 [chloroplast] + 0.00334461 prot_G00915 [chloroplast] + 0.00747528 prot_G01159 [chloroplast] + 0.0118793 prot_G01643 [chloroplast] + 0.00884852 prot_G01678 [chloroplast] + 0.00340117 prot_G01683 [chloroplast] + 0.0266649 prot_G01705 [chloroplast] + 0.0170967 prot_G01706 [chloroplast] + 0.00342562 prot_P56779 [chloroplast] + 0.00150243 prot_P56781 [chloroplast] + 0.0025454 prot_P56782 [chloroplast] + 0.00239724 prot_P56790 [chloroplast] + 0.00163125 prot_P60129 [chloroplast] + 0.00139477 prot_P61839 [chloroplast] + 0.00161446 prot_P62095 [chloroplast] + 0.00152104 prot_P62100 [chloroplast] + 0.00138054 prot_P62109 [chloroplast] + 0.00172321 prot_P62113 [chloroplast] -> O2, oxygen [chloroplast] + 4 H+, proton [thylakoidLumen] + 2 Plastoquinol-9 [chloroplast]
   Genes: ATTaz_0_CG10250 and ATTaz_0_CG10360 and ATTaz_0_CG10990 and ATTaz_0_CG11000 and ATTaz_0_CG11200 and ATTaz_0_1G42060 and ATTaz_0_1G59500 and ATTaz_0_1G70150 and ATTaz_0_2G13910 and ATTaz_0_2G29660 and ATTaz_0_2G29860 and ATTaz_0_3G30370 and ATTaz_0_3G46400 and ATTaz_0_4G14310 and AtCg00070 and AtCg00080 and AtCg00220 and AtCg00300 and AtCg00550 and AtCg00560 and AtCg00570 and AtCg00580 and AtCg00690 and AtCg00700

1316. photosystem II, EC 1.10.3.9
   2 H2O, water [chloroplast] + 4 H+, proton [chloroplast] + 4 Photon [chloroplast] + 2 Plastoquinone-9 [chloroplast] + 0.00847227 prot_G00279 [chloroplast] + 0.0043989 prot_G00287 [chloroplast] + 0.00585607 prot_G00307 [chloroplast] + 0.00411388 prot_G00566 [chloroplast] + 0.00354605 prot_G00567 [chloroplast] + 0.00863284 prot_G00585 [chloroplast] + 0.0105903 prot_G00714 [chloroplast] + 0.00334461 prot_G00915 [chloroplast] + 0.00747528 prot_G01159 [chloroplast] + 0.00340117 prot_G01583 [chloroplast] + 0.0170967 prot_G01604 [chloroplast] + 0.0118793 prot_G01643 [chloroplast] + 0.00884852 prot_G01678 [chloroplast] + 0.0266649 prot_G01705 [chloroplast] + 0.00342562 prot_P56779 [chloroplast] + 0.00150243 prot_P56781 [chloroplast] + 0.0025454 prot_P56782 [chloroplast] + 0.00239724 prot_P56790 [chloroplast] + 0.00163125 prot_P60129 [chloroplast] + 0.00139477 prot_P61839 [chloroplast] + 0.00161446 prot_P62095 [chloroplast] + 0.00152104 prot_P62100 [chloroplast] + 0.00138054 prot_P62109 [chloroplast] + 0.00172321 prot_P62113 [chloroplast] -> O2, oxygen [chloroplast] + 4 H+, proton [thylakoidLumen] + 2 Plastoquinol-9 [chloroplast]
   Genes: ATTaz_0_CG10250 and ATTaz_0_CG10360 and ATTaz_0_CG10850 and ATTaz_0_CG11080 and ATTaz_0_CG11200 and ATTaz_0_1G42060 and ATTaz_0_1G59500 and ATTaz_0_1G70150 and ATTaz_0_2G13910 and ATTaz_0_2G29660 and ATTaz_0_2G29860 and ATTaz_0_3G30370 and ATTaz_0_3G46400 and ATTaz_0_4G14310 and AtCg00070 and AtCg00080 and AtCg00220 and AtCg00300 and AtCg00550 and AtCg00560 and AtCg00570 and AtCg00580 and AtCg00690 and AtCg00700